ecoli_k12-draft (kshitijtandon/fisabio-gapseq-workshop): 3,4,6-trichlorocatechol degradation
Organism: an organism or community that the file does not name
13 reactions and 9 genes.

1. 4-Carboxymethylenebut-2-en-4-olide lactonohydrolase, EC 3.1.1.45
   H2O + 4-Carboxymethylenebut-2-en-4-olide => H+ + Maleylacetate  (cytosol)
   Genes: YP_026268.1
   KEGG R03893; MetaNetX MNXR108508

2. 3-oxoadipate:NAD+ oxidoreductase, EC 1.3.1.32
   H+ + NADH + Maleylacetate => NAD + 3-Oxoadipate  (cytosol)
   Genes: NP_414846.1 or NP_415816.1 or NP_415903.4 or NP_415933.1 or NP_415961.1 or NP_416042.2 or NP_417147.1 or NP_418045.4
   KEGG R02988; MetaNetX MNXR107871

3. 3-oxoadipate:NADP+ oxidoreductase, EC 1.3.1.32
   H+ + NADPH + Maleylacetate => NADP + 3-Oxoadipate  (cytosol)
   Genes: NP_414846.1 or NP_415816.1 or NP_415903.4 or NP_415933.1 or NP_415961.1 or NP_416042.2 or NP_417147.1 or NP_418045.4
   KEGG R02989; MetaNetX MNXR107872

4. 5-fluoromuconolactone lactonohydrolase, EC 3.1.1.45
   H2O + 5-Fluoromuconolactone <=> 2 H+ + Maleylacetate + F-  (cytosol)
   Genes: YP_026268.1
   KEGG R08120; MetaNetX MNXR111699

5. 4-fluoromuconolactone lactonohydrolase, EC 3.1.1.45
   H2O + 4-Fluoromuconolactone <=> 2 H+ + Maleylacetate + F-  (cytosol)
   Genes: YP_026268.1
   KEGG R08121; MetaNetX MNXR111700

6. Protoanemonin lactonohydrolase, EC 3.1.1.45
   H2O + Protoanemonin => H+ + cis-Acetylacrylate  (cytosol)
   Genes: YP_026268.1
   KEGG R05510; MetaNetX MNXR109646

7. rxn03801, EC 3.1.1.45
   H2O + cis-2-Chlorodienelactone => H+ + 2-Chloromaleylacetate  (cytosol)
   Genes: YP_026268.1
   KEGG R05511; MetaNetX MNXR109647

8. 4-carboxymethylenebut-2-en-4-olide lactonohydrolase, EC 3.1.1.45
   H2O + 2,5-Dichloro-carboxymethylenebut-2-en-4-olide => H+ + 2,5-Dichloro-4-oxohex-2-enedioate  (cytosol)
   Genes: YP_026268.1
   KEGG R06835; MetaNetX MNXR110580

9. 4-carboxymethylenebut-2-en-4-olide lactonohydrolase, EC 3.1.1.45
   H2O + trans-4-Carboxymethylenebut-2-en-4-olide => H+ + Maleylacetate  (cytosol)
   Genes: YP_026268.1
   KEGG R06838; MetaNetX MNXR110582

10. 2,3,5-trichlorodienelactone lactonohydrolase, EC 3.1.1.45
   H2O + 2,3,5-Trichlorodienelactone => H+ + 2,3,5-Trichloromaleylacetate  (cytosol)
   Genes: YP_026268.1

11. dienelactone hydrolase, EC 3.1.1.45
   H2O + 3-Chloro-2-methyldienelactone => H+ + 3-Chloro-2-methylmaleylacetate  (cytosol)
   Genes: YP_026268.1

12. dienelactone hydrolase, EC 3.1.1.45
   H2O + 2-Chloro-5-methyl-cis-dienelactone => H+ + 2-Chloro-5-methylmaleylacetate  (cytosol)
   Genes: YP_026268.1

13. maleylacetate reductase, EC 1.3.1.32
   H+ + NADH + 5-Methylmaleylacetate => NAD + 2-Methyl-3-oxoadipate  (cytosol)
   Genes: NP_414846.1 or NP_415816.1 or NP_415903.4 or NP_415933.1 or NP_415961.1 or NP_416042.2 or NP_417147.1 or NP_418045.4